# Biosynthesis of various other secondary metabolites - Pseudomonas aeruginosa NCGM2.S1
KEGG pathway pnc00997
Organism: Pseudomonas aeruginosa NCGM2.S1 (Prokaryotes > Bacteria > other Gammaproteobacteria > Pseudomonas)
The steps and any description are KEGG's general ones. This genome's genes are matched to them by orthology.
Class: Metabolism > Biosynthesis of other secondary metabolites

Paerucumarin biosynthesis, tyrosine => paerucumarin (module M01068, complete in this genome)
(1) L-Tyrosine => (2S)-3-(4-Hydroxyphenyl)-2-isocyanopropanoate. L-Tyrosine + D-Ribulose 5-phosphate <=> (2S)-3-(4-Hydroxyphenyl)-2-isocyanopropanoate + Hydroxyacetone + Formaldehyde + Orthophosphate + H2O (R12150, EC 4.1.99.24). Catalysed by L-tyrosine isonitrile synthase: pvcA (NCGM2_3264).
(2) (2S)-3-(4-Hydroxyphenyl)-2-isocyanopropanoate => (2E)-3-(4-Hydroxyphenyl)-2-isocyanoprop-2-enoate. (2S)-3-(4-Hydroxyphenyl)-2-isocyanopropanoate + 2-Oxoglutarate + Oxygen <=> (2E)-3-(4-Hydroxyphenyl)-2-isocyanoprop-2-enoate + Succinate + CO2 + H2O (R12081, EC 1.14.20.9). Catalysed by L-tyrosine isonitrile desaturase/decarboxylase: pvcB (NCGM2_3265).
(3) (2E)-3-(4-Hydroxyphenyl)-2-isocyanoprop-2-enoate <=> Paerucumarin (R12884). Catalysed by paerucumarin biosynthesis protein PvcC: pvcC (NCGM2_3266); paerucumarin biosynthesis protein PvcD: pvcD (NCGM2_3267).

Modules complete in this genome
Paerucumarin biosynthesis, tyrosine => paerucumarin (M01068)
